Glycerophospholipid metabolism in Exiguobacterium aurantiacum DSM 6208 (part 2 of 2)
Subsystem of AGORA 1.03 Exiguobacterium aurantiacum DSM 6208, a genome-scale metabolic model of Exiguobacterium aurantiacum DSM 6208. It holds 179 reactions and 27 genes.

reaction | equation | compartment | EC | gene rule | PMID
anteisoheptadecanoyl-UDP-glucosyltransferase (diglucosyl) | Monoglucosyl-1,2 dianteisoheptadecanoylglycerol + UDPglucose <=> Diglucosyl-1,2 dianteisoheptadecanoylglycerol + H+ + UDP | cytosol | - | unknown gene | -
anteisoheptadecanoyl-Diacylglycerol kinase | 1,2-Dianteisoheptadecanoyl-sn-glycerol + ATP => ADP + H+ + 1,2-dianteisoheptadecanoyl-sn-glycerol 3-phosphate (14-methyl-hexadecanoyl, anteiso-C17) | cytosol | - | g.241173.CDS.946 | -
isotetradecanoyl-glycerol-3-phosphate O-acyltransferase | Glycerol 3-phosphate + H+ + fa1coa,Iso-C14:0 CoA Isotetradecanoyl-CoA => 1-isotetradecanoyl-sn-glycerol 3-phosphate (12-methyl-tridecanoyl, iso-C14) + CoA | cytosol | - | (g.241173.CDS.2421 or g.241173.CDS.2864) and g.241173.CDS.1065 | -
isotetradecanoyl-1-acylglycerol-3-phosphate O-acyltransferase | 1-isotetradecanoyl-sn-glycerol 3-phosphate (12-methyl-tridecanoyl, iso-C14) + fa1coa,Iso-C14:0 CoA Isotetradecanoyl-CoA => CoA + H+ + 1,2-diisotetradecanoyl-sn-glycerol 3-phosphate (12-methyl-tridecanoyl, iso-C14) | cytosol | - | g.241173.CDS.2135 or g.241173.CDS.2650 | -
isotetradecanoyl-phosphatidate cytidylyltransferase | CTP + H+ + 1,2-diisotetradecanoyl-sn-glycerol 3-phosphate (12-methyl-tridecanoyl, iso-C14) => CDP-1,2-diisotetradecanoylglycerol (12-methyl-tridecanoyl, iso-C14) + Diphosphate | cytosol | - | g.241173.CDS.2486 | -
isotetradecanoyl-CDPdiacylglycerolsn-glycerol-3-phosphate 3-phosphatidyltransferase | CDP-1,2-diisotetradecanoylglycerol (12-methyl-tridecanoyl, iso-C14) + Glycerol 3-phosphate => CMP + H+ + Phosphatidylglycerophosphate (12-methyltridecanoyl, iso-C14) | cytosol | - | g.241173.CDS.980 | -
isotetradecanoyl-CDPdiacylglycerol-serine O-phosphatidyltransferase | CDP-1,2-diisotetradecanoylglycerol (12-methyl-tridecanoyl, iso-C14) + L-serine => CMP + H+ + Phosphatidylserine (12-methyl-tridecanoyl, iso-C14) | cytosol | - | g.241173.CDS.2092 | -
isotetradecanoyl-phosphatidylserine decarboxylase | H+ + Phosphatidylserine (12-methyl-tridecanoyl, iso-C14) => CO2 + Phosphatidylethanolamine (12-methyl-tridecanoyl, iso-C14) | cytosol | - | g.241173.CDS.2346 | -
isopentadecanoyl-glycerol-3-phosphate O-acyltransferase | Glycerol 3-phosphate + H+ + fa3coa,Iso-C15:0 CoA Isopentadecanoyl-CoA => 1-isopentadecanoyl-sn-glycerol 3-phosphate (13-methyl-tetradecanoyl, iso-C15) + CoA | cytosol | - | (g.241173.CDS.2864 or g.241173.CDS.2421) and g.241173.CDS.1065 | -
isopentadecanoyl-1-acylglycerol-3-phosphate O-acyltransferase | 1-isopentadecanoyl-sn-glycerol 3-phosphate (13-methyl-tetradecanoyl, iso-C15) + fa3coa,Iso-C15:0 CoA Isopentadecanoyl-CoA => CoA + H+ + 1,2-diisopentadecanoyl-sn-glycerol 3-phosphate (13-methyl-tetradecanoyl, iso-C15) | cytosol | - | g.241173.CDS.2135 or g.241173.CDS.2650 | -
isopentadecanoyl-phosphatidate cytidylyltransferase | CTP + H+ + 1,2-diisopentadecanoyl-sn-glycerol 3-phosphate (13-methyl-tetradecanoyl, iso-C15) => CDP-1,2-diisopentadecanoylglycerol (13-methyl-tetradecanoyl, iso-C15) + Diphosphate | cytosol | - | g.241173.CDS.2486 | -
isopentadecanoyl-CDPdiacylglycerolsn-glycerol-3-phosphate 3-phosphatidyltransferase | CDP-1,2-diisopentadecanoylglycerol (13-methyl-tetradecanoyl, iso-C15) + Glycerol 3-phosphate => CMP + H+ + Phosphatidylglycerophosphate (13-methyltetradecanoyl, iso-C15) | cytosol | - | g.241173.CDS.980 | -
isopentadecanoyl-CDPdiacylglycerol-serine O-phosphatidyltransferase | CDP-1,2-diisopentadecanoylglycerol (13-methyl-tetradecanoyl, iso-C15) + L-serine => CMP + H+ + Phosphatidylserine (13-methyl-tetradecanoyl, iso-C15) | cytosol | - | g.241173.CDS.2092 | -
isopentadecanoyl-phosphatidylserine decarboxylase | H+ + Phosphatidylserine (13-methyl-tetradecanoyl, iso-C15) => CO2 + Phosphatidylethanolamine (13-methyl-tetradecanoyl, iso-C15) | cytosol | - | g.241173.CDS.2346 | -
isohexadecanoyl-glycerol-3-phosphate O-acyltransferase | Glycerol 3-phosphate + H+ + fa6coa,Iso-C16:0 CoA Isohexadecanoyl-CoA => 1-isohexadecanoyl-sn-glycerol 3-phosphate (14-methyl-pentadecanoyl, iso-C16) + CoA | cytosol | - | (g.241173.CDS.2421 or g.241173.CDS.2864) and g.241173.CDS.1065 | -
isohexadecanoyl-1-acylglycerol-3-phosphate O-acyltransferase | 1-isohexadecanoyl-sn-glycerol 3-phosphate (14-methyl-pentadecanoyl, iso-C16) + fa6coa,Iso-C16:0 CoA Isohexadecanoyl-CoA => CoA + H+ + 1,2-diisohexadecanoyl-sn-glycerol 3-phosphate (14-methyl-pentadecanoyl, iso-C16) | cytosol | - | g.241173.CDS.2135 or g.241173.CDS.2650 | -
isohexadecanoyl-phosphatidate cytidylyltransferase | CTP + H+ + 1,2-diisohexadecanoyl-sn-glycerol 3-phosphate (14-methyl-pentadecanoyl, iso-C16) => CDP-1,2-diisohexadecanoylglycerol (14-methyl-pentadecanoyl, iso-C16) + Diphosphate | cytosol | - | g.241173.CDS.2486 | -
isohexadecanoyl-CDPdiacylglycerolsn-glycerol-3-phosphate 3-phosphatidyltransferase | CDP-1,2-diisohexadecanoylglycerol (14-methyl-pentadecanoyl, iso-C16) + Glycerol 3-phosphate => CMP + H+ + Phosphatidylglycerophosphate (14-methylpentadecanoyl, iso-C16) | cytosol | - | g.241173.CDS.980 | -
isohexadecanoyl-CDPdiacylglycerol-serine O-phosphatidyltransferase | CDP-1,2-diisohexadecanoylglycerol (14-methyl-pentadecanoyl, iso-C16) + L-serine => CMP + H+ + Phosphatidylserine (14-methyl-pentadecanoyl, iso-C16) | cytosol | - | g.241173.CDS.2092 | -
isohexadecanoyl-phosphatidylserine decarboxylase | H+ + Phosphatidylserine (14-methyl-pentadecanoyl, iso-C16) => CO2 + Phosphatidylethanolamine (14-methyl-pentadecanoyl, iso-C16) | cytosol | - | g.241173.CDS.2346 | -
isoheptadecanoyl-glycerol-3-phosphate O-acyltransferase | Glycerol 3-phosphate + fa11coa, Iso-C17:0 CoA Isoheptadecanoyl-CoA => 1-isoheptadecanoyl-sn-glycerol 3-phosphate (15-methyl-hexadecanoyl, iso-C17) + CoA | cytosol | - | g.241173.CDS.1065 and (g.241173.CDS.2421 or g.241173.CDS.2864) | -
isoheptadecanoyl-1-acylglycerol-3-phosphate O-acyltransferase | 1-isoheptadecanoyl-sn-glycerol 3-phosphate (15-methyl-hexadecanoyl, iso-C17) + fa11coa, Iso-C17:0 CoA Isoheptadecanoyl-CoA => CoA + 1,2-diisoheptadecanoyl-sn-glycerol 3-phosphate (15-methyl-hexadecanoyl, iso-C17) | cytosol | - | g.241173.CDS.2135 or g.241173.CDS.2650 | -
isoheptadecanoyl-phosphatidate cytidylyltransferase | CTP + H+ + 1,2-diisoheptadecanoyl-sn-glycerol 3-phosphate (15-methyl-hexadecanoyl, iso-C17) => CDP-1,2-diisoheptadecanoylglycerol (15-methyl-hexadecanoyl, iso-C17) + Diphosphate | cytosol | - | g.241173.CDS.2486 | -
isoheptadecanoyl-CDPdiacylglycerolsn-glycerol-3-phosphate 3-phosphatidyltransferase | CDP-1,2-diisoheptadecanoylglycerol (15-methyl-hexadecanoyl, iso-C17) + Glycerol 3-phosphate => CMP + H+ + Phosphatidylglycerophosphate (15-methyl-hexadecanoyl, iso-C17) | cytosol | - | g.241173.CDS.980 | -
isoheptadecanoyl-Phosphatidylglycerophosphate phosphohydrolase | H2O + Phosphatidylglycerophosphate (15-methyl-hexadecanoyl, iso-C17) => Phosphatidylglycerol (15-methyl-hexadecanoyl, iso-C17) + phosphate | cytosol | - | unknown gene | -
isoheptadecanoyl-CDPdiacylglycerol-serine O-phosphatidyltransferase | CDP-1,2-diisoheptadecanoylglycerol (15-methyl-hexadecanoyl, iso-C17) + L-serine => CMP + H+ + Phosphatidylserine (15-methyl-hexadecanoyl, iso-C17) | cytosol | - | g.241173.CDS.2092 | -
isoheptadecanoyl-phosphatidylserine decarboxylase | H+ + Phosphatidylserine (15-methyl-hexadecanoyl, iso-C17) => CO2 + Phosphatidylethanolamine (15-methyl-hexadecanoyl, iso-C17) | cytosol | - | g.241173.CDS.2346 | -
isoheptadecanoyl-phosphatidic acid phosphatase | H2O + 1,2-diisoheptadecanoyl-sn-glycerol 3-phosphate (15-methyl-hexadecanoyl, iso-C17) => 1,2-Diisoheptadecanoyl-sn-glycerol + phosphate | cytosol | - | - | -
isoheptadecanoyl-Diacylglycerol kinase | 1,2-Diisoheptadecanoyl-sn-glycerol + ATP => ADP + H+ + 1,2-diisoheptadecanoyl-sn-glycerol 3-phosphate (15-methyl-hexadecanoyl, iso-C17) | cytosol | - | g.241173.CDS.946 | -
glycerol-3-phosphate cytidylyltransferase | CTP + Glycerol 3-phosphate + H+ => CDPglycerol + Diphosphate | cytosol | 2.7.7.39 | unknown gene | -
Glycerol-3-Phosphate Dehydrogenase (NAD) | Glycerol 3-phosphate + NAD+ <=> Dihydroxyacetone phosphate + H+ + NADH | cytosol | 1.1.1.8, 1.1.1.94 | g.241173.CDS.2362 or g.241173.CDS.2362 | -
Alkaline Phosphatase | Dihydroxyacetone phosphate + H2O => glycerone + phosphate | cytosol | 3.1.3, 3.1.3.1, 3.1.3.2 | g.241173.CDS.1059 or g.241173.CDS.1035 | -
glycerol-3-phosphate dehydrogenase (NADP) | Glycerol 3-phosphate + NADP+ <=> Dihydroxyacetone phosphate + H+ + NADPH | cytosol | 1.1.1.94 | g.241173.CDS.2362 or g.241173.CDS.2362 | -
glycerol-3-phosphate dehydrogenase (ubiquinone-8) | Glycerol 3-phosphate + Ubiquinone-8 => Dihydroxyacetone phosphate + Ubiquinol-8 | cytosol | - | g.241173.CDS.74 | -
glycerol-3-phosphate dehydrogenase (menaquinone-8) | Glycerol 3-phosphate + Menaquinone 8 => Dihydroxyacetone phosphate + Menaquinol 8 | cytosol | - | g.241173.CDS.74 | -
glycerol-3-phosphate dehydrogenase (demethylmenaquinone-8) | 2-Demethylmenaquinone 8 + Glycerol 3-phosphate => 2-Demethylmenaquinol 8 + Dihydroxyacetone phosphate | cytosol | 1.1.99.5 | g.241173.CDS.74 | -
glycerol 3 phosphate dehydrogenase FAD irreversible | FAD + Glycerol 3-phosphate => Dihydroxyacetone phosphate + FADH2 | cytosol | - | g.241173.CDS.74 | -
Phosphatidylserine syntase (n-C18:0) | CDP-1,2-dioctadecanoylglycerol + L-serine => CMP + H+ + phosphatidylserine (dioctadecanoyl, n-C18:0) | cytosol | 2.7.8.8 | g.241173.CDS.2092 | -
Phosphatidylserine decarboxylase (n-C18:0) | H+ + phosphatidylserine (dioctadecanoyl, n-C18:0) => CO2 + phosphatidylethanolamine (dioctadecanoyl, n-C18:0) | cytosol | 4.1.1.65 | g.241173.CDS.2346 | -
apolipoprotein N acyl transferase | Acetyl-CoA + H2O + 2,3,4,5-Tetrahydrodipicolinate <=> N Acetyl L 2 amino 6 oxopimelate + CoA | cytosol | - | g.241173.CDS.2666 | -
diacylglycerol kinase (n-C12:0) | 1,2-Diacyl-sn-glycerol (didodecanoyl, n-C12:0) + ATP => ADP + H+ + 1,2-didodecanoyl-sn-glycerol 3-phosphate | cytosol | - | g.241173.CDS.946 | -
diacylglycerol kinase (n-C14:0) | 1,2-Diacyl-sn-glycerol (ditetradecanoyl, n-C14:0) + ATP => ADP + H+ + 1,2-ditetradecanoyl-sn-glycerol 3-phosphate | cytosol | - | g.241173.CDS.946 | -
diacylglycerol kinase (n-C14:1) | 1,2-Diacyl-sn-glycerol (ditetradec-7-enoyl, n-C14:1) + ATP => ADP + H+ + 1,2-ditetradec-7-enoyl-sn-glycerol 3-phosphate | cytosol | - | g.241173.CDS.946 | -
diacylglycerol kinase (n-C16:0) | 1,2-Diacyl-sn-glycerol (dihexadecanoyl, n-C16:0) + ATP => ADP + H+ + 1,2-dihexadecanoyl-sn-glycerol 3-phosphate | cytosol | 2.7.1.107 | g.241173.CDS.946 | -
diacylglycerol kinase (n-C16:1) | 1,2-Diacyl-sn-glycerol (dihexadec-9-enoyl, n-C16:1) + ATP => ADP + H+ + 1,2-dihexadec-9-enoyl-sn-glycerol 3-phosphate | cytosol | - | g.241173.CDS.946 | -
diacylglycerol kinase (n-C18:0) | 1,2-Diacyl-sn-glycerol (dioctadecanoyl, n-C18:0) + ATP => ADP + H+ + 1,2-dioctadecanoyl-sn-glycerol 3-phosphate | cytosol | - | g.241173.CDS.946 | -
diacylglycerol kinase (n-C18:1) | 1,2-Diacyl-sn-glycerol (dioctadec-11-enoyl, n-C18:1) + ATP => ADP + H+ + 1,2-dioctadec-11-enoyl-sn-glycerol 3-phosphate | cytosol | - | g.241173.CDS.946 | -
Glycerophosphodiester Phosphodiesterase (Glycerophosphocholine) | sn-Glycero-3-phosphocholine + H2O => Choline + Glycerol 3-phosphate + H+ | cytosol | 3.1.4.2, 3.1.4.46 | g.241173.CDS.1862 or g.241173.CDS.1006 | -
anteisopentadecanoyl-Diacylglycerol kinase | 1,2-Dianteisopentadecanoyl-sn-glycerol + ATP => ADP + H+ + 1,2-dianteisopentadecanoyl-sn-glycerol 3-phosphate (12-methyl-tetradecanoyl, anteiso-C15) | cytosol | - | g.241173.CDS.946 | -
isohexadecanoyl-Diacylglycerol kinase | 1,2-Diisohexadecanoyl-sn-glycerol + ATP => ADP + H+ + 1,2-diisohexadecanoyl-sn-glycerol 3-phosphate (14-methyl-pentadecanoyl, iso-C16) | cytosol | - | g.241173.CDS.946 | -
isopentadecanoyl-Diacylglycerol kinase | 1,2-Diisopentadecanoyl-sn-glycerol + ATP => ADP + H+ + 1,2-diisopentadecanoyl-sn-glycerol 3-phosphate (13-methyl-tetradecanoyl, iso-C15) | cytosol | - | g.241173.CDS.946 | -
isotetradecanoyl-Diacylglycerol kinase | 1,2-Diisotetradecanoyl-sn-glycerol + ATP => ADP + H+ + 1,2-diisotetradecanoyl-sn-glycerol 3-phosphate (12-methyl-tridecanoyl, iso-C14) | cytosol | - | g.241173.CDS.946 | -
Lysophospholipase L1 (2-acylglycerophosphoethanolamine, n-C12:0) | 1-Acyl-sn-glycero-3-phosphoethanolamine (n-C12:0) + H2O => laurate + sn-Glycero-3-phosphoethanolamine + H+ | cytosol | - | g.241173.CDS.2284 | -
Glycerophosphodiester phosphodiesterase (Glycerophosphoethanolamine) | sn-Glycero-3-phosphoethanolamine + H2O => Ethanolamine + Glycerol 3-phosphate + H+ | cytosol | 3.1.4.2, 3.1.4.46 | g.241173.CDS.1006 or g.241173.CDS.1862 | -
Lysophospholipase L1 (2-acylglycerophosphoethanolamine, n-C14:0) | 1-Acyl-sn-glycero-3-phosphoethanolamine (n-C14:0) + H2O => sn-Glycero-3-phosphoethanolamine + H+ + tetradecanoate (n-C14:0) | cytosol | - | g.241173.CDS.2284 | -
Lysophospholipase L1 (2-acylglycerophosphoethanolamine, n-C14:1) | 1-Acyl-sn-glycero-3-phosphoethanolamine (n-C14:1) + H2O => sn-Glycero-3-phosphoethanolamine + H+ + tetradecenoate (n-C14:1) | cytosol | - | g.241173.CDS.2284 | -
Lysophospholipase L1 (2-acylglycerophosphoethanolamine, n-C16:0) | 1-Acyl-sn-glycero-3-phosphoethanolamine (n-C16:0) + H2O => sn-Glycero-3-phosphoethanolamine + H+ + Hexadecanoate (n-C16:0) | cytosol | - | g.241173.CDS.2284 | -
Lysophospholipase L1 (2-acylglycerophosphoethanolamine, n-C16:1) | 1-Acyl-sn-glycero-3-phosphoethanolamine (n-C16:1) + H2O => sn-Glycero-3-phosphoethanolamine + H+ + Hexadecenoate (n-C16:1) | cytosol | - | g.241173.CDS.2284 | -
Lysophospholipase L1 (2-acylglycerophosphoethanolamine, n-C18:0) | 1-Acyl-sn-glycero-3-phosphoethanolamine (n-C18:0) + H2O => sn-Glycero-3-phosphoethanolamine + H+ + octadecanoate (n-C18:0) | cytosol | - | g.241173.CDS.2284 | -
Lysophospholipase L1 (2-acylglycerophosphoethanolamine, n-C18:1) | 1-Acyl-sn-glycero-3-phosphoethanolamine (n-C18:1) + H2O => sn-Glycero-3-phosphoethanolamine + H+ + octadecenoate (n-C18:1) | cytosol | - | g.241173.CDS.2284 | -
Lysophospholipase L1 (2-acylglycerophosphoglycerol, n-C12:0) | 1-Acyl-sn-glycero-3-phosphoglycerol (n-C12:0) + H2O => laurate + Glycerophosphoglycerol + H+ | cytosol | - | g.241173.CDS.2284 | -
Glycerophosphodiester phosphodiesterase (Glycerophosphoglycerol) | Glycerophosphoglycerol + H2O => Glycerol 3-phosphate + Glycerol + H+ | cytosol | 3.1.4.46 | g.241173.CDS.1006 or g.241173.CDS.1862 | -
Lysophospholipase L1 (2-acylglycerophosphoglycerol, n-C14:0) | 1-Acyl-sn-glycero-3-phosphoglycerol (n-C14:0) + H2O => Glycerophosphoglycerol + H+ + tetradecanoate (n-C14:0) | cytosol | - | g.241173.CDS.2284 | -
Lysophospholipase L1 (2-acylglycerophosphoglycerol, n-C14:1) | 1-Acyl-sn-glycero-3-phosphoglycerol (n-C14:1) + H2O => Glycerophosphoglycerol + H+ + tetradecenoate (n-C14:1) | cytosol | - | g.241173.CDS.2284 | -
Lysophospholipase L1 (2-acylglycerophosphoglycerol, n-C16:0) | 1-Acyl-sn-glycero-3-phosphoglycerol (n-C16:0) + H2O => Glycerophosphoglycerol + H+ + Hexadecanoate (n-C16:0) | cytosol | - | g.241173.CDS.2284 | -
Lysophospholipase L1 (2-acylglycerophosphoglycerol, n-C16:1) | 1-Acyl-sn-glycero-3-phosphoglycerol (n-C16:1) + H2O => Glycerophosphoglycerol + H+ + Hexadecenoate (n-C16:1) | cytosol | - | g.241173.CDS.2284 | -
Lysophospholipase L1 (2-acylglycerophosphoglycerol, n-C18:0) | 1-Acyl-sn-glycero-3-phosphoglycerol (n-C18:0) + H2O => Glycerophosphoglycerol + H+ + octadecanoate (n-C18:0) | cytosol | - | g.241173.CDS.2284 | -
Lysophospholipase L1 (2-acylglycerophosphoglycerol, n-C18:1) | 1-Acyl-sn-glycero-3-phosphoglycerol (n-C18:1) + H2O => Glycerophosphoglycerol + H+ + octadecenoate (n-C18:1) | cytosol | - | g.241173.CDS.2284 | -
Lysophospholipase L2 (2-acylglycerophosphotidate, n-C12:0) | 2-dodecanoyl-sn-glycerol 3-phosphate + H2O => laurate + Glycerol 3-phosphate + 2 H+ | cytosol | 3.1.1.5 | g.241173.CDS.2284 | -
Lysophospholipase L2 (2-acylglycerophosphotidate, n-C14:0) | 2-tetradecanoyl-sn-glycerol 3-phosphate + H2O => Glycerol 3-phosphate + 2 H+ + tetradecanoate (n-C14:0) | cytosol | 3.1.1.5 | g.241173.CDS.2284 | -
Lysophospholipase L2 (2-acylglycerophosphotidate, n-C14:1) | 2-tetradec-7-enoyl-sn-glycerol 3-phosphate + H2O => Glycerol 3-phosphate + 2 H+ + tetradecenoate (n-C14:1) | cytosol | 3.1.1.5 | g.241173.CDS.2284 | -
Lysophospholipase L2 (2-acylglycerophosphotidate, n-C16:0) | 2-hexadecanoyl-sn-glycerol 3-phosphate + H2O => Glycerol 3-phosphate + 2 H+ + Hexadecanoate (n-C16:0) | cytosol | 3.1.1.5 | g.241173.CDS.2284 | -
Lysophospholipase L2 (2-acylglycerophosphotidate, n-C16:1) | 2-hexadec-9-enoyl-sn-glycerol 3-phosphate + H2O => Glycerol 3-phosphate + 2 H+ + Hexadecenoate (n-C16:1) | cytosol | - | g.241173.CDS.2284 | -
Lysophospholipase L2 (2-acylglycerophosphotidate, n-C18:0) | 2-octadecanoyl-sn-glycerol 3-phosphate + H2O => Glycerol 3-phosphate + 2 H+ + octadecanoate (n-C18:0) | cytosol | 3.1.1.5 | g.241173.CDS.2284 | -
Lysophospholipase L2 (2-acylglycerophosphotidate, n-C18:1) | 2-octadec-11-enoyl-sn-glycerol 3-phosphate + H2O => Glycerol 3-phosphate + 2 H+ + octadecenoate (n-C18:1) | cytosol | - | g.241173.CDS.2284 | -
Lysophospholipase L2 (2-acylglycerophosphoethanolamine, n-C12:0) | 2-Acyl-sn-glycero-3-phosphoethanolamine (n-C12:0) + H2O => laurate + sn-Glycero-3-phosphoethanolamine + H+ | cytosol | - | g.241173.CDS.2284 | -
Lysophospholipase L2 (2-acylglycerophosphoethanolamine, n-C14:0) | 2-Acyl-sn-glycero-3-phosphoethanolamine (n-C14:0) + H2O => sn-Glycero-3-phosphoethanolamine + H+ + tetradecanoate (n-C14:0) | cytosol | - | g.241173.CDS.2284 | -
Lysophospholipase L2 (2-acylglycerophosphoethanolamine, n-C14:1) | 2-Acyl-sn-glycero-3-phosphoethanolamine (n-C14:1) + H2O => sn-Glycero-3-phosphoethanolamine + H+ + tetradecenoate (n-C14:1) | cytosol | - | g.241173.CDS.2284 | -
Lysophospholipase L2 (2-acylglycerophosphoethanolamine, n-C16:0) | 2-Acyl-sn-glycero-3-phosphoethanolamine (n-C16:0) + H2O => sn-Glycero-3-phosphoethanolamine + H+ + Hexadecanoate (n-C16:0) | cytosol | 3.1.1.5 | g.241173.CDS.2284 | -
Lysophospholipase L2 (2-acylglycerophosphoethanolamine, n-C16:1) | 2-Acyl-sn-glycero-3-phosphoethanolamine (n-C16:1) + H2O => sn-Glycero-3-phosphoethanolamine + H+ + Hexadecenoate (n-C16:1) | cytosol | - | g.241173.CDS.2284 | -
Lysophospholipase L2 (2-acylglycerophosphoethanolamine, n-C18:0) | 2-Acyl-sn-glycero-3-phosphoethanolamine (n-C18:0) + H2O => sn-Glycero-3-phosphoethanolamine + H+ + octadecanoate (n-C18:0) | cytosol | 3.1.1.5 | g.241173.CDS.2284 | -
Lysophospholipase L2 (2-acylglycerophosphoethanolamine, n-C18:1) | 2-Acyl-sn-glycero-3-phosphoethanolamine (n-C18:1) + H2O => sn-Glycero-3-phosphoethanolamine + H+ + octadecenoate (n-C18:1) | cytosol | - | g.241173.CDS.2284 | -
Lysophospholipase L2 (2-acylglycerophosphoglycerol, n-C12:0) | 2-Acyl-sn-glycero-3-phosphoglycerol (n-C12:0) + H2O => laurate + Glycerophosphoglycerol + H+ | cytosol | - | g.241173.CDS.2284 | -
Lysophospholipase L2 (2-acylglycerophosphoglycerol, n-C14:0) | 2-Acyl-sn-glycero-3-phosphoglycerol (n-C14:0) + H2O => Glycerophosphoglycerol + H+ + tetradecanoate (n-C14:0) | cytosol | - | g.241173.CDS.2284 | -
Lysophospholipase L2 (2-acylglycerophosphoglycerol, n-C14:1) | 2-Acyl-sn-glycero-3-phosphoglycerol (n-C14:1) + H2O => Glycerophosphoglycerol + H+ + tetradecenoate (n-C14:1) | cytosol | - | g.241173.CDS.2284 | -
Lysophospholipase L2 (2-acylglycerophosphoglycerol, n-C16:0) | 2-Acyl-sn-glycero-3-phosphoglycerol (n-C16:0) + H2O => Glycerophosphoglycerol + H+ + Hexadecanoate (n-C16:0) | cytosol | - | g.241173.CDS.2284 | -
Lysophospholipase L2 (2-acylglycerophosphoglycerol, n-C16:1) | 2-Acyl-sn-glycero-3-phosphoglycerol (n-C16:1) + H2O => Glycerophosphoglycerol + H+ + Hexadecenoate (n-C16:1) | cytosol | - | g.241173.CDS.2284 | -
Lysophospholipase L2 (2-acylglycerophosphoglycerol, n-C18:0) | 2-Acyl-sn-glycero-3-phosphoglycerol (n-C18:0) + H2O => Glycerophosphoglycerol + H+ + octadecanoate (n-C18:0) | cytosol | - | g.241173.CDS.2284 | -
Lysophospholipase L2 (2-acylglycerophosphoglycerol, n-C18:1) | 2-Acyl-sn-glycero-3-phosphoglycerol (n-C18:1) + H2O => Glycerophosphoglycerol + H+ + octadecenoate (n-C18:1) | cytosol | - | g.241173.CDS.2284 | -
Phosphoethanolamine Cytidyltransferase | CTP + O-phosphonatoethanaminium(1-) + H+ => CDP-ethanolamine(1-) + Diphosphate | cytosol | 2.7.7.14 | g.241173.CDS.1994 | -